Lysine biosynthesis - Neisseria meningitidis M01-240149 (serogroup B)
KEGG pathway nmm00300
Organism: Neisseria meningitidis M01-240149 (serogroup B) (Prokaryotes > Bacteria > Betaproteobacteria > Neisseria)
The steps and any description are KEGG's general ones. This genome's genes are matched to them by orthology.
Class: Metabolism > Amino acid metabolism

[Lysine biosynthesis, succinyl-DAP pathway, aspartate => lysine (module M00016, complete in this genome)]
1. L-Aspartate => 4-Phospho-L-aspartate. ATP + L-Aspartate <=> ADP + 4-Phospho-L-aspartate (R00480, EC 2.7.2.4). Catalysed by aspartate kinase: NMBM01240149_0667.
2. 4-Phospho-L-aspartate => L-Aspartate 4-semialdehyde. L-Aspartate 4-semialdehyde + Orthophosphate + NADP+ <=> 4-Phospho-L-aspartate + NADPH + H+ (R02291, EC 1.2.1.11). Catalysed by aspartate-semialdehyde dehydrogenase: asd (NMBM01240149_0101).
3. L-Aspartate 4-semialdehyde => (2S,4S)-4-Hydroxy-2,3,4,5-tetrahydrodipicolinate. L-Aspartate 4-semialdehyde + Pyruvate <=> (2S,4S)-4-Hydroxy-2,3,4,5-tetrahydrodipicolinate + H2O (R10147, EC 4.3.3.7). Catalysed by 4-hydroxy-tetrahydrodipicolinate synthase: dapA (NMBM01240149_1158).
4. (2S,4S)-4-Hydroxy-2,3,4,5-tetrahydrodipicolinate => 2,3,4,5-Tetrahydrodipicolinate. 2,3,4,5-Tetrahydrodipicolinate + NAD+ + H2O <=> (2S,4S)-4-Hydroxy-2,3,4,5-tetrahydrodipicolinate + NADH + H+ (R04198, EC 1.17.1.8). Catalysed by 4-hydroxy-tetrahydrodipicolinate reductase: dapB (NMBM01240149_1884). Alternatively: 2,3,4,5-Tetrahydrodipicolinate + NADP+ + H2O <=> (2S,4S)-4-Hydroxy-2,3,4,5-tetrahydrodipicolinate + NADPH + H+ (R04199, EC 1.17.1.8). Catalysed by 4-hydroxy-tetrahydrodipicolinate reductase: dapB.
5. 2,3,4,5-Tetrahydrodipicolinate => N-Succinyl-2-L-amino-6-oxoheptanedioate. Succinyl-CoA + 2,3,4,5-Tetrahydrodipicolinate + H2O <=> CoA + N-Succinyl-2-L-amino-6-oxoheptanedioate (R04365, EC 2.3.1.117). Catalysed by 2,3,4,5-tetrahydropyridine-2,6-dicarboxylate N-succinyltransferase: dapD (NMBM01240149_1749).
6. N-Succinyl-2-L-amino-6-oxoheptanedioate <=> N-Succinyl-LL-2,6-diaminoheptanedioate. N-Succinyl-LL-2,6-diaminoheptanedioate + 2-Oxoglutarate <=> N-Succinyl-2-L-amino-6-oxoheptanedioate + L-Glutamate (R04475, EC 2.6.1.17). Catalysed by acetylornithine/N-succinyldiaminopimelate aminotransferase: NMBM01240149_0784; N-succinyldiaminopimelate aminotransferase: NMBM01240149_1196.
7. N-Succinyl-LL-2,6-diaminoheptanedioate => LL-2,6-Diaminoheptanedioate. N-Succinyl-LL-2,6-diaminoheptanedioate + H2O <=> Succinate + LL-2,6-Diaminoheptanedioate (R02734, EC 3.5.1.18). Catalysed by succinyl-diaminopimelate desuccinylase: dapE (NMBM01240149_0638).
8. LL-2,6-Diaminoheptanedioate <=> meso-2,6-Diaminoheptanedioate (R02735, EC 5.1.1.7). Catalysed by diaminopimelate epimerase: dapF (NMBM01240149_1327).
9. meso-2,6-Diaminoheptanedioate => L-Lysine. meso-2,6-Diaminoheptanedioate <=> L-Lysine + CO2 (R00451, EC 4.1.1.20). Catalysed by diaminopimelate decarboxylase: lysA (NMBM01240149_0210).

[Further reactions]
  meso-2,6-Diaminoheptanedioate => UDP-N-acetylmuramoyl-L-alanyl-gamma-D-glutamyl-meso-2,6-diaminopimelate. ATP + UDP-N-acetylmuramoyl-L-alanyl-D-glutamate + meso-2,6-Diaminoheptanedioate <=> ADP + Orthophosphate + UDP-N-acetylmuramoyl-L-alanyl-gamma-D-glutamyl-meso-2,6-diaminopimelate (R02788, EC 6.3.2.13). Catalysed by UDP-N-acetylmuramoyl-L-alanyl-D-glutamate--2,6-diaminopimelate ligase: NMBM01240149_1674.
  UDP-N-acetylmuramoyl-L-alanyl-gamma-D-glutamyl-meso-2,6-diaminopimelate => UDP-N-acetylmuramoyl-L-alanyl-D-glutamyl-6-carboxy-L-lysyl-D-alanyl-D-alanine. ATP + UDP-N-acetylmuramoyl-L-alanyl-gamma-D-glutamyl-meso-2,6-diaminopimelate + D-Alanyl-D-alanine <=> ADP + Orthophosphate + UDP-N-acetylmuramoyl-L-alanyl-D-glutamyl-6-carboxy-L-lysyl-D-alanyl-D-alanine (R04617, EC 6.3.2.10). Catalysed by UDP-N-acetylmuramoyl-tripeptide--D-alanyl-D-alanine ligase: NMBM01240149_1672.
  L-Homoserine <=> L-Aspartate 4-semialdehyde. L-Homoserine + NAD+ <=> L-Aspartate 4-semialdehyde + NADH + H+ (R01773, EC 1.1.1.3). Catalysed by homoserine dehydrogenase: NMBM01240149_0946.
  L-Homoserine <=> L-Aspartate 4-semialdehyde. L-Homoserine + NADP+ <=> L-Aspartate 4-semialdehyde + NADPH + H+ (R01775, EC 1.1.1.3). Catalysed by homoserine dehydrogenase: NMBM01240149_0946.

[Modules complete in this genome]
  Lysine biosynthesis, succinyl-DAP pathway, aspartate => lysine (M00016)
